Lactobacillus acetotolerans strain UBA5427 (Tjmoutinho/Lactobacillus): Propanoate metabolism
Organism: Lactobacillus acetotolerans
5 reactions and 4 genes.
The model file names no subsystems; reactions are grouped by the subsystem or pathway that their identifiers have in BiGG, VMH, KEGG or MetaCyc, so a group may be only a fragment of its pathway.

- Pyruvate + Malonyl-CoA <-> Acetyl-CoA + Oxaloacetate in the cytosol. Malonyl-CoA:pyruvate carboxytransferase (EC 2.1.3.1), encoded by 1600_._25_._peg_._175.
- Pyruvate + D-methylmalonyl-CoA <-> Oxaloacetate + Propionyl-CoA in the cytosol. (S)-2-Methyl-3-oxopropanoyl-CoA:pyruvate carboxyltransferase (EC 2.1.3.1), encoded by 1600_._25_._peg_._175.
- Phosphate + Propionyl-CoA <-> CoA + Propionyl phosphate in the cytosol. propanoyl-CoA:phosphate propanoyltransferase (EC 2.3.1.-, 2.3.1.222, 2.3.1.8), encoded by 1600_._25_._peg_._1042.
- ATP + Propionate <-> ADP + Propionyl phosphate in the cytosol. ATP:propanoate phosphotransferase (EC 2.7.2.1, 2.7.2.15), encoded by 1600_._25_._peg_._483.
- NAD + 2-Hydroxybutyrate <-> NADH + H+ + 2-Oxobutyrate in the cytosol. 2-Hydroxybutyrate:NAD+ oxidoreductase (EC 1.1.1.27), encoded by 1600_._25_._peg_._619.

Genes: 1600_._25_._peg_._175, 1600_._25_._peg_._1042, 1600_._25_._peg_._483, 1600_._25_._peg_._619